ME_matrix_GlcAer_WT (opencobra/cobratoolbox): Reactions with no subsystem (part 210 of 494) (continued)
- 183 EF-G.GTP + 14 EF-Tu.GTP.ala1-tRNA + 5 EF-Tu.GTP.ala2-tRNA + 8 EF-Tu.GTP.arg1-tRNA + 2 EF-Tu.GTP.argU-tRNA + 4 EF-Tu.GTP.argX-tRNA + 5 EF-Tu.GTP.asn1-tRNA + 8 EF-Tu.GTP.asp1-tRNA + 2 EF-Tu.GTP.cysT-tRNA + 6 EF-Tu.GTP.gln1-tRNA + 2 EF-Tu.GTP.gln2-tRNA + 9 EF-Tu.GTP.glu1-tRNA + 5 EF-Tu.GTP.gly1-tRNA + 4 EF-Tu.GTP.glyT-tRNA + EF-Tu.GTP.glyU-tRNA + 7 EF-Tu.GTP.hisR-tRNA + 7 EF-Tu.GTP.ile1-tRNA + 13 EF-Tu.GTP.leu1-tRNA + EF-Tu.GTP.leu2-tRNA + 4 EF-Tu.GTP.leuU-tRNA + EF-Tu.GTP.leuW-tRNA + 3 EF-Tu.GTP.leuZ-tRNA + 4 EF-Tu.GTP.lys1-tRNA + 4 EF-Tu.GTP.met1-tRNA + 5 EF-Tu.GTP.phe1-tRNA + 7 EF-Tu.GTP.pro1-tRNA + EF-Tu.GTP.pro2-tRNA + 4 EF-Tu.GTP.proL-tRNA + 2 EF-Tu.GTP.proM-tRNA + 3 EF-Tu.GTP.ser2-tRNA + EF-Tu.GTP.ser3-tRNA + 10 EF-Tu.GTP.serV-tRNA + 4 EF-Tu.GTP.thr1-tRNA + EF-Tu.GTP.thr3-tRNA + 5 EF-Tu.GTP.trpT-tRNA + 11 EF-Tu.GTP.tyr1-tRNA + 7 EF-Tu.GTP.val1-tRNA + EF-Tu.GTP.val2-tRNA + 2 EF-Tu.GTP.val3-tRNA + 915 mg2 + rib_ini_b3351_1 -> rib_70_elo1_b3351_1_cplx. tl_elo_b3351_1_rib1, no gene assigned.
- 182 H2O + rib_70_elo1_b3351_1_cplx -> 182 EF-G.GDP + 182 EF-Tu.GDP + 14 ala1_tRNA + 5 ala2_tRNA + 7 arg1_tRNA + 2 argU_tRNA + 4 argX_tRNA + 5 asn1_tRNA + 8 asp1_tRNA + 2 cysT_tRNA + fmet_tRNA + 6 gln1_tRNA + 2 gln2_tRNA + 9 glu1_tRNA + 5 gly1_tRNA + 4 glyT_tRNA + glyU_tRNA + 364 H+ + 7 hisR_tRNA + 7 ile1_tRNA + 13 leu1_tRNA + leu2_tRNA + 4 leuU_tRNA + leuW_tRNA + 3 leuZ_tRNA + 4 lys1_tRNA + 4 met1_tRNA + 915 mg2 + 5 phe1_tRNA + 364 Phosphate + 7 pro1_tRNA + pro2_tRNA + 4 proL_tRNA + 2 proM_tRNA + rib_70_elo2_b3351_1_cplx + 3 ser2_tRNA + ser3_tRNA + 10 serV_tRNA + 4 thr1_tRNA + thr3_tRNA + 5 trpT_tRNA + 11 tyr1_tRNA + 7 val1_tRNA + val2_tRNA + 2 val3_tRNA. tl_elo_b3351_1_rib2, no gene assigned.
- 915 EF-G.GTP + 70 EF-Tu.GTP.ala1-tRNA + 25 EF-Tu.GTP.ala2-tRNA + 40 EF-Tu.GTP.arg1-tRNA + 10 EF-Tu.GTP.argU-tRNA + 20 EF-Tu.GTP.argX-tRNA + 25 EF-Tu.GTP.asn1-tRNA + 40 EF-Tu.GTP.asp1-tRNA + 10 EF-Tu.GTP.cysT-tRNA + 30 EF-Tu.GTP.gln1-tRNA + 10 EF-Tu.GTP.gln2-tRNA + 45 EF-Tu.GTP.glu1-tRNA + 25 EF-Tu.GTP.gly1-tRNA + 20 EF-Tu.GTP.glyT-tRNA + 5 EF-Tu.GTP.glyU-tRNA + 35 EF-Tu.GTP.hisR-tRNA + 35 EF-Tu.GTP.ile1-tRNA + 65 EF-Tu.GTP.leu1-tRNA + 5 EF-Tu.GTP.leu2-tRNA + 20 EF-Tu.GTP.leuU-tRNA + 5 EF-Tu.GTP.leuW-tRNA + 15 EF-Tu.GTP.leuZ-tRNA + 20 EF-Tu.GTP.lys1-tRNA + 20 EF-Tu.GTP.met1-tRNA + 25 EF-Tu.GTP.phe1-tRNA + 35 EF-Tu.GTP.pro1-tRNA + 5 EF-Tu.GTP.pro2-tRNA + 20 EF-Tu.GTP.proL-tRNA + 10 EF-Tu.GTP.proM-tRNA + 15 EF-Tu.GTP.ser2-tRNA + 5 EF-Tu.GTP.ser3-tRNA + 50 EF-Tu.GTP.serV-tRNA + 20 EF-Tu.GTP.thr1-tRNA + 5 EF-Tu.GTP.thr3-tRNA + 25 EF-Tu.GTP.trpT-tRNA + 55 EF-Tu.GTP.tyr1-tRNA + 35 EF-Tu.GTP.val1-tRNA + 5 EF-Tu.GTP.val2-tRNA + 10 EF-Tu.GTP.val3-tRNA + 4575 mg2 + rib_ini_b3351_5 -> rib_70_elo1_b3351_5_cplx. tl_elo_b3351_5_rib1, no gene assigned.
- 910 H2O + rib_70_elo1_b3351_5_cplx -> 910 EF-G.GDP + 910 EF-Tu.GDP + 70 ala1_tRNA + 25 ala2_tRNA + 35 arg1_tRNA + 10 argU_tRNA + 20 argX_tRNA + 25 asn1_tRNA + 40 asp1_tRNA + 10 cysT_tRNA + 5 fmet_tRNA + 30 gln1_tRNA + 10 gln2_tRNA + 45 glu1_tRNA + 25 gly1_tRNA + 20 glyT_tRNA + 5 glyU_tRNA + 1820 H+ + 35 hisR_tRNA + 35 ile1_tRNA + 65 leu1_tRNA + 5 leu2_tRNA + 20 leuU_tRNA + 5 leuW_tRNA + 15 leuZ_tRNA + 20 lys1_tRNA + 20 met1_tRNA + 4575 mg2 + 25 phe1_tRNA + 1820 Phosphate + 35 pro1_tRNA + 5 pro2_tRNA + 20 proL_tRNA + 10 proM_tRNA + rib_70_elo2_b3351_5_cplx + 15 ser2_tRNA + 5 ser3_tRNA + 50 serV_tRNA + 20 thr1_tRNA + 5 thr3_tRNA + 25 trpT_tRNA + 55 tyr1_tRNA + 35 val1_tRNA + 5 val2_tRNA + 10 val3_tRNA. tl_elo_b3351_5_rib2, no gene assigned.
- 4455 EF-G.GTP + 473 EF-Tu.GTP.ala1-tRNA + 88 EF-Tu.GTP.ala2-tRNA + 165 EF-Tu.GTP.arg1-tRNA + 22 EF-Tu.GTP.argX-tRNA + 110 EF-Tu.GTP.asn1-tRNA + 242 EF-Tu.GTP.asp1-tRNA + 66 EF-Tu.GTP.cysT-tRNA + 154 EF-Tu.GTP.gln1-tRNA + 44 EF-Tu.GTP.gln2-tRNA + 242 EF-Tu.GTP.glu1-tRNA + 330 EF-Tu.GTP.gly1-tRNA + 11 EF-Tu.GTP.glyT-tRNA + 99 EF-Tu.GTP.glyU-tRNA + 176 EF-Tu.GTP.hisR-tRNA + 264 EF-Tu.GTP.ile1-tRNA + 198 EF-Tu.GTP.leu1-tRNA + 66 EF-Tu.GTP.leu2-tRNA + 22 EF-Tu.GTP.leuU-tRNA + 33 EF-Tu.GTP.leuZ-tRNA + 176 EF-Tu.GTP.lys1-tRNA + 99 EF-Tu.GTP.met1-tRNA + 264 EF-Tu.GTP.phe1-tRNA + 132 EF-Tu.GTP.pro1-tRNA + 44 EF-Tu.GTP.pro2-tRNA + 11 EF-Tu.GTP.proL-tRNA + 33 EF-Tu.GTP.proM-tRNA + 33 EF-Tu.GTP.ser1-tRNA + 33 EF-Tu.GTP.ser2-tRNA + 33 EF-Tu.GTP.ser3-tRNA + 55 EF-Tu.GTP.serV-tRNA + 121 EF-Tu.GTP.thr1-tRNA + 22 EF-Tu.GTP.thr2-tRNA + 77 EF-Tu.GTP.thr3-tRNA + 22 EF-Tu.GTP.thrU-tRNA + 22 EF-Tu.GTP.trpT-tRNA + 110 EF-Tu.GTP.tyr1-tRNA + 264 EF-Tu.GTP.val1-tRNA + 11 EF-Tu.GTP.val2-tRNA + 88 EF-Tu.GTP.val3-tRNA + 22275 mg2 + rib_ini_b3359_11 -> rib_70_elo1_b3359_11_cplx. tl_elo_b3359_11_rib1, no gene assigned.
- 4444 H2O + rib_70_elo1_b3359_11_cplx -> 4444 EF-G.GDP + 4444 EF-Tu.GDP + 462 ala1_tRNA + 88 ala2_tRNA + 165 arg1_tRNA + 22 argX_tRNA + 110 asn1_tRNA + 242 asp1_tRNA + 66 cysT_tRNA + 11 fmet_tRNA + 154 gln1_tRNA + 44 gln2_tRNA + 242 glu1_tRNA + 330 gly1_tRNA + 11 glyT_tRNA + 99 glyU_tRNA + 8888 H+ + 176 hisR_tRNA + 264 ile1_tRNA + 198 leu1_tRNA + 66 leu2_tRNA + 22 leuU_tRNA + 33 leuZ_tRNA + 176 lys1_tRNA + 99 met1_tRNA + 22275 mg2 + 264 phe1_tRNA + 8888 Phosphate + 132 pro1_tRNA + 44 pro2_tRNA + 11 proL_tRNA + 33 proM_tRNA + rib_70_elo2_b3359_11_cplx + 33 ser1_tRNA + 33 ser2_tRNA + 33 ser3_tRNA + 55 serV_tRNA + 121 thr1_tRNA + 22 thr2_tRNA + 77 thr3_tRNA + 22 thrU_tRNA + 22 trpT_tRNA + 110 tyr1_tRNA + 264 val1_tRNA + 11 val2_tRNA + 88 val3_tRNA. tl_elo_b3359_11_rib2, no gene assigned.
- 405 EF-G.GTP + 43 EF-Tu.GTP.ala1-tRNA + 8 EF-Tu.GTP.ala2-tRNA + 15 EF-Tu.GTP.arg1-tRNA + 2 EF-Tu.GTP.argX-tRNA + 10 EF-Tu.GTP.asn1-tRNA + 22 EF-Tu.GTP.asp1-tRNA + 6 EF-Tu.GTP.cysT-tRNA + 14 EF-Tu.GTP.gln1-tRNA + 4 EF-Tu.GTP.gln2-tRNA + 22 EF-Tu.GTP.glu1-tRNA + 30 EF-Tu.GTP.gly1-tRNA + EF-Tu.GTP.glyT-tRNA + 9 EF-Tu.GTP.glyU-tRNA + 16 EF-Tu.GTP.hisR-tRNA + 24 EF-Tu.GTP.ile1-tRNA + 18 EF-Tu.GTP.leu1-tRNA + 6 EF-Tu.GTP.leu2-tRNA + 2 EF-Tu.GTP.leuU-tRNA + 3 EF-Tu.GTP.leuZ-tRNA + 16 EF-Tu.GTP.lys1-tRNA + 9 EF-Tu.GTP.met1-tRNA + 24 EF-Tu.GTP.phe1-tRNA + 12 EF-Tu.GTP.pro1-tRNA + 4 EF-Tu.GTP.pro2-tRNA + EF-Tu.GTP.proL-tRNA + 3 EF-Tu.GTP.proM-tRNA + 3 EF-Tu.GTP.ser1-tRNA + 3 EF-Tu.GTP.ser2-tRNA + 3 EF-Tu.GTP.ser3-tRNA + 5 EF-Tu.GTP.serV-tRNA + 11 EF-Tu.GTP.thr1-tRNA + 2 EF-Tu.GTP.thr2-tRNA + 7 EF-Tu.GTP.thr3-tRNA + 2 EF-Tu.GTP.thrU-tRNA + 2 EF-Tu.GTP.trpT-tRNA + 10 EF-Tu.GTP.tyr1-tRNA + 24 EF-Tu.GTP.val1-tRNA + EF-Tu.GTP.val2-tRNA + 8 EF-Tu.GTP.val3-tRNA + 2025 mg2 + rib_ini_b3359_1 -> rib_70_elo1_b3359_1_cplx. tl_elo_b3359_1_rib1, no gene assigned.
- 404 H2O + rib_70_elo1_b3359_1_cplx -> 404 EF-G.GDP + 404 EF-Tu.GDP + 42 ala1_tRNA + 8 ala2_tRNA + 15 arg1_tRNA + 2 argX_tRNA + 10 asn1_tRNA + 22 asp1_tRNA + 6 cysT_tRNA + fmet_tRNA + 14 gln1_tRNA + 4 gln2_tRNA + 22 glu1_tRNA + 30 gly1_tRNA + glyT_tRNA + 9 glyU_tRNA + 808 H+ + 16 hisR_tRNA + 24 ile1_tRNA + 18 leu1_tRNA + 6 leu2_tRNA + 2 leuU_tRNA + 3 leuZ_tRNA + 16 lys1_tRNA + 9 met1_tRNA + 2025 mg2 + 24 phe1_tRNA + 808 Phosphate + 12 pro1_tRNA + 4 pro2_tRNA + proL_tRNA + 3 proM_tRNA + rib_70_elo2_b3359_1_cplx + 3 ser1_tRNA + 3 ser2_tRNA + 3 ser3_tRNA + 5 serV_tRNA + 11 thr1_tRNA + 2 thr2_tRNA + 7 thr3_tRNA + 2 thrU_tRNA + 2 trpT_tRNA + 10 tyr1_tRNA + 24 val1_tRNA + val2_tRNA + 8 val3_tRNA. tl_elo_b3359_1_rib2, no gene assigned.
- 9315 EF-G.GTP + 989 EF-Tu.GTP.ala1-tRNA + 184 EF-Tu.GTP.ala2-tRNA + 345 EF-Tu.GTP.arg1-tRNA + 46 EF-Tu.GTP.argX-tRNA + 230 EF-Tu.GTP.asn1-tRNA + 506 EF-Tu.GTP.asp1-tRNA + 138 EF-Tu.GTP.cysT-tRNA + 322 EF-Tu.GTP.gln1-tRNA + 92 EF-Tu.GTP.gln2-tRNA + 506 EF-Tu.GTP.glu1-tRNA + 690 EF-Tu.GTP.gly1-tRNA + 23 EF-Tu.GTP.glyT-tRNA + 207 EF-Tu.GTP.glyU-tRNA + 368 EF-Tu.GTP.hisR-tRNA + 552 EF-Tu.GTP.ile1-tRNA + 414 EF-Tu.GTP.leu1-tRNA + 138 EF-Tu.GTP.leu2-tRNA + 46 EF-Tu.GTP.leuU-tRNA + 69 EF-Tu.GTP.leuZ-tRNA + 368 EF-Tu.GTP.lys1-tRNA + 207 EF-Tu.GTP.met1-tRNA + 552 EF-Tu.GTP.phe1-tRNA + 276 EF-Tu.GTP.pro1-tRNA + 92 EF-Tu.GTP.pro2-tRNA + 23 EF-Tu.GTP.proL-tRNA + 69 EF-Tu.GTP.proM-tRNA + 69 EF-Tu.GTP.ser1-tRNA + 69 EF-Tu.GTP.ser2-tRNA + 69 EF-Tu.GTP.ser3-tRNA + 115 EF-Tu.GTP.serV-tRNA + 253 EF-Tu.GTP.thr1-tRNA + 46 EF-Tu.GTP.thr2-tRNA + 161 EF-Tu.GTP.thr3-tRNA + 46 EF-Tu.GTP.thrU-tRNA + 46 EF-Tu.GTP.trpT-tRNA + 230 EF-Tu.GTP.tyr1-tRNA + 552 EF-Tu.GTP.val1-tRNA + 23 EF-Tu.GTP.val2-tRNA + 184 EF-Tu.GTP.val3-tRNA + 46575 mg2 + rib_ini_b3359_23 -> rib_70_elo1_b3359_23_cplx. tl_elo_b3359_23_rib1, no gene assigned.
- 9292 H2O + rib_70_elo1_b3359_23_cplx -> 9292 EF-G.GDP + 9292 EF-Tu.GDP + 966 ala1_tRNA + 184 ala2_tRNA + 345 arg1_tRNA + 46 argX_tRNA + 230 asn1_tRNA + 506 asp1_tRNA + 138 cysT_tRNA + 23 fmet_tRNA + 322 gln1_tRNA + 92 gln2_tRNA + 506 glu1_tRNA + 690 gly1_tRNA + 23 glyT_tRNA + 207 glyU_tRNA + 18584 H+ + 368 hisR_tRNA + 552 ile1_tRNA + 414 leu1_tRNA + 138 leu2_tRNA + 46 leuU_tRNA + 69 leuZ_tRNA + 368 lys1_tRNA + 207 met1_tRNA + 46575 mg2 + 552 phe1_tRNA + 18584 Phosphate + 276 pro1_tRNA + 92 pro2_tRNA + 23 proL_tRNA + 69 proM_tRNA + rib_70_elo2_b3359_23_cplx + 69 ser1_tRNA + 69 ser2_tRNA + 69 ser3_tRNA + 115 serV_tRNA + 253 thr1_tRNA + 46 thr2_tRNA + 161 thr3_tRNA + 46 thrU_tRNA + 46 trpT_tRNA + 230 tyr1_tRNA + 552 val1_tRNA + 23 val2_tRNA + 184 val3_tRNA. tl_elo_b3359_23_rib2, no gene assigned.
- 2046 EF-G.GTP + 110 EF-Tu.GTP.ala1-tRNA + 55 EF-Tu.GTP.ala2-tRNA + 99 EF-Tu.GTP.arg1-tRNA + 11 EF-Tu.GTP.argX-tRNA + 66 EF-Tu.GTP.asn1-tRNA + 121 EF-Tu.GTP.asp1-tRNA + 44 EF-Tu.GTP.cysT-tRNA + 55 EF-Tu.GTP.gln1-tRNA + 33 EF-Tu.GTP.gln2-tRNA + 99 EF-Tu.GTP.glu1-tRNA + 99 EF-Tu.GTP.gly1-tRNA + 11 EF-Tu.GTP.glyT-tRNA + 55 EF-Tu.GTP.glyU-tRNA + 99 EF-Tu.GTP.hisR-tRNA + 121 EF-Tu.GTP.ile1-tRNA + 11 EF-Tu.GTP.ile2-tRNA + 110 EF-Tu.GTP.leu1-tRNA + 22 EF-Tu.GTP.leu2-tRNA + 88 EF-Tu.GTP.leuU-tRNA + 11 EF-Tu.GTP.leuZ-tRNA + 66 EF-Tu.GTP.lys1-tRNA + 33 EF-Tu.GTP.met1-tRNA + 77 EF-Tu.GTP.phe1-tRNA + 22 EF-Tu.GTP.pro1-tRNA + 22 EF-Tu.GTP.pro2-tRNA + 11 EF-Tu.GTP.proL-tRNA + 55 EF-Tu.GTP.proM-tRNA + 11 EF-Tu.GTP.ser1-tRNA + 11 EF-Tu.GTP.ser2-tRNA + 22 EF-Tu.GTP.ser3-tRNA + 22 EF-Tu.GTP.serT-tRNA + 33 EF-Tu.GTP.serV-tRNA + 44 EF-Tu.GTP.thr1-tRNA + 33 EF-Tu.GTP.thr3-tRNA + 22 EF-Tu.GTP.thrU-tRNA + 33 EF-Tu.GTP.trpT-tRNA + 55 EF-Tu.GTP.tyr1-tRNA + 88 EF-Tu.GTP.val1-tRNA + 33 EF-Tu.GTP.val2-tRNA + 33 EF-Tu.GTP.val3-tRNA + 10230 mg2 + rib_ini_b3360_11 -> rib_70_elo1_b3360_11_cplx. tl_elo_b3360_11_rib1, no gene assigned.
- 2035 H2O + rib_70_elo1_b3360_11_cplx -> 2035 EF-G.GDP + 2035 EF-Tu.GDP + 110 ala1_tRNA + 55 ala2_tRNA + 88 arg1_tRNA + 11 argX_tRNA + 66 asn1_tRNA + 121 asp1_tRNA + 44 cysT_tRNA + 11 fmet_tRNA + 55 gln1_tRNA + 33 gln2_tRNA + 99 glu1_tRNA + 99 gly1_tRNA + 11 glyT_tRNA + 55 glyU_tRNA + 4070 H+ + 99 hisR_tRNA + 121 ile1_tRNA + 11 ile2_tRNA + 110 leu1_tRNA + 22 leu2_tRNA + 88 leuU_tRNA + 11 leuZ_tRNA + 66 lys1_tRNA + 33 met1_tRNA + 10230 mg2 + 77 phe1_tRNA + 4070 Phosphate + 22 pro1_tRNA + 22 pro2_tRNA + 11 proL_tRNA + 55 proM_tRNA + rib_70_elo2_b3360_11_cplx + 11 ser1_tRNA + 11 ser2_tRNA + 22 ser3_tRNA + 22 serT_tRNA + 33 serV_tRNA + 44 thr1_tRNA + 33 thr3_tRNA + 22 thrU_tRNA + 33 trpT_tRNA + 55 tyr1_tRNA + 88 val1_tRNA + 33 val2_tRNA + 33 val3_tRNA. tl_elo_b3360_11_rib2, no gene assigned.
- 186 EF-G.GTP + 10 EF-Tu.GTP.ala1-tRNA + 5 EF-Tu.GTP.ala2-tRNA + 9 EF-Tu.GTP.arg1-tRNA + EF-Tu.GTP.argX-tRNA + 6 EF-Tu.GTP.asn1-tRNA + 11 EF-Tu.GTP.asp1-tRNA + 4 EF-Tu.GTP.cysT-tRNA + 5 EF-Tu.GTP.gln1-tRNA + 3 EF-Tu.GTP.gln2-tRNA + 9 EF-Tu.GTP.glu1-tRNA + 9 EF-Tu.GTP.gly1-tRNA + EF-Tu.GTP.glyT-tRNA + 5 EF-Tu.GTP.glyU-tRNA + 9 EF-Tu.GTP.hisR-tRNA + 11 EF-Tu.GTP.ile1-tRNA + EF-Tu.GTP.ile2-tRNA + 10 EF-Tu.GTP.leu1-tRNA + 2 EF-Tu.GTP.leu2-tRNA + 8 EF-Tu.GTP.leuU-tRNA + EF-Tu.GTP.leuZ-tRNA + 6 EF-Tu.GTP.lys1-tRNA + 3 EF-Tu.GTP.met1-tRNA + 7 EF-Tu.GTP.phe1-tRNA + 2 EF-Tu.GTP.pro1-tRNA + 2 EF-Tu.GTP.pro2-tRNA + EF-Tu.GTP.proL-tRNA + 5 EF-Tu.GTP.proM-tRNA + EF-Tu.GTP.ser1-tRNA + EF-Tu.GTP.ser2-tRNA + 2 EF-Tu.GTP.ser3-tRNA + 2 EF-Tu.GTP.serT-tRNA + 3 EF-Tu.GTP.serV-tRNA + 4 EF-Tu.GTP.thr1-tRNA + 3 EF-Tu.GTP.thr3-tRNA + 2 EF-Tu.GTP.thrU-tRNA + 3 EF-Tu.GTP.trpT-tRNA + 5 EF-Tu.GTP.tyr1-tRNA + 8 EF-Tu.GTP.val1-tRNA + 3 EF-Tu.GTP.val2-tRNA + 3 EF-Tu.GTP.val3-tRNA + 930 mg2 + rib_ini_b3360_1 -> rib_70_elo1_b3360_1_cplx. tl_elo_b3360_1_rib1, no gene assigned.
- 185 H2O + rib_70_elo1_b3360_1_cplx -> 185 EF-G.GDP + 185 EF-Tu.GDP + 10 ala1_tRNA + 5 ala2_tRNA + 8 arg1_tRNA + argX_tRNA + 6 asn1_tRNA + 11 asp1_tRNA + 4 cysT_tRNA + fmet_tRNA + 5 gln1_tRNA + 3 gln2_tRNA + 9 glu1_tRNA + 9 gly1_tRNA + glyT_tRNA + 5 glyU_tRNA + 370 H+ + 9 hisR_tRNA + 11 ile1_tRNA + ile2_tRNA + 10 leu1_tRNA + 2 leu2_tRNA + 8 leuU_tRNA + leuZ_tRNA + 6 lys1_tRNA + 3 met1_tRNA + 930 mg2 + 7 phe1_tRNA + 370 Phosphate + 2 pro1_tRNA + 2 pro2_tRNA + proL_tRNA + 5 proM_tRNA + rib_70_elo2_b3360_1_cplx + ser1_tRNA + ser2_tRNA + 2 ser3_tRNA + 2 serT_tRNA + 3 serV_tRNA + 4 thr1_tRNA + 3 thr3_tRNA + 2 thrU_tRNA + 3 trpT_tRNA + 5 tyr1_tRNA + 8 val1_tRNA + 3 val2_tRNA + 3 val3_tRNA. tl_elo_b3360_1_rib2, no gene assigned.
- 930 EF-G.GTP + 50 EF-Tu.GTP.ala1-tRNA + 25 EF-Tu.GTP.ala2-tRNA + 45 EF-Tu.GTP.arg1-tRNA + 5 EF-Tu.GTP.argX-tRNA + 30 EF-Tu.GTP.asn1-tRNA + 55 EF-Tu.GTP.asp1-tRNA + 20 EF-Tu.GTP.cysT-tRNA + 25 EF-Tu.GTP.gln1-tRNA + 15 EF-Tu.GTP.gln2-tRNA + 45 EF-Tu.GTP.glu1-tRNA + 45 EF-Tu.GTP.gly1-tRNA + 5 EF-Tu.GTP.glyT-tRNA + 25 EF-Tu.GTP.glyU-tRNA + 45 EF-Tu.GTP.hisR-tRNA + 55 EF-Tu.GTP.ile1-tRNA + 5 EF-Tu.GTP.ile2-tRNA + 50 EF-Tu.GTP.leu1-tRNA + 10 EF-Tu.GTP.leu2-tRNA + 40 EF-Tu.GTP.leuU-tRNA + 5 EF-Tu.GTP.leuZ-tRNA + 30 EF-Tu.GTP.lys1-tRNA + 15 EF-Tu.GTP.met1-tRNA + 35 EF-Tu.GTP.phe1-tRNA + 10 EF-Tu.GTP.pro1-tRNA + 10 EF-Tu.GTP.pro2-tRNA + 5 EF-Tu.GTP.proL-tRNA + 25 EF-Tu.GTP.proM-tRNA + 5 EF-Tu.GTP.ser1-tRNA + 5 EF-Tu.GTP.ser2-tRNA + 10 EF-Tu.GTP.ser3-tRNA + 10 EF-Tu.GTP.serT-tRNA + 15 EF-Tu.GTP.serV-tRNA + 20 EF-Tu.GTP.thr1-tRNA + 15 EF-Tu.GTP.thr3-tRNA + 10 EF-Tu.GTP.thrU-tRNA + 15 EF-Tu.GTP.trpT-tRNA + 25 EF-Tu.GTP.tyr1-tRNA + 40 EF-Tu.GTP.val1-tRNA + 15 EF-Tu.GTP.val2-tRNA + 15 EF-Tu.GTP.val3-tRNA + 4650 mg2 + rib_ini_b3360_5 -> rib_70_elo1_b3360_5_cplx. tl_elo_b3360_5_rib1, no gene assigned.
- 925 H2O + rib_70_elo1_b3360_5_cplx -> 925 EF-G.GDP + 925 EF-Tu.GDP + 50 ala1_tRNA + 25 ala2_tRNA + 40 arg1_tRNA + 5 argX_tRNA + 30 asn1_tRNA + 55 asp1_tRNA + 20 cysT_tRNA + 5 fmet_tRNA + 25 gln1_tRNA + 15 gln2_tRNA + 45 glu1_tRNA + 45 gly1_tRNA + 5 glyT_tRNA + 25 glyU_tRNA + 1850 H+ + 45 hisR_tRNA + 55 ile1_tRNA + 5 ile2_tRNA + 50 leu1_tRNA + 10 leu2_tRNA + 40 leuU_tRNA + 5 leuZ_tRNA + 30 lys1_tRNA + 15 met1_tRNA + 4650 mg2 + 35 phe1_tRNA + 1850 Phosphate + 10 pro1_tRNA + 10 pro2_tRNA + 5 proL_tRNA + 25 proM_tRNA + rib_70_elo2_b3360_5_cplx + 5 ser1_tRNA + 5 ser2_tRNA + 10 ser3_tRNA + 10 serT_tRNA + 15 serV_tRNA + 20 thr1_tRNA + 15 thr3_tRNA + 10 thrU_tRNA + 15 trpT_tRNA + 25 tyr1_tRNA + 40 val1_tRNA + 15 val2_tRNA + 15 val3_tRNA. tl_elo_b3360_5_rib2, no gene assigned.
- 2189 EF-G.GTP + 143 EF-Tu.GTP.ala1-tRNA + 55 EF-Tu.GTP.ala2-tRNA + 88 EF-Tu.GTP.arg1-tRNA + 55 EF-Tu.GTP.argX-tRNA + 66 EF-Tu.GTP.asn1-tRNA + 99 EF-Tu.GTP.asp1-tRNA + 22 EF-Tu.GTP.cysT-tRNA + 143 EF-Tu.GTP.gln1-tRNA + 33 EF-Tu.GTP.gln2-tRNA + 209 EF-Tu.GTP.glu1-tRNA + 110 EF-Tu.GTP.gly1-tRNA + 22 EF-Tu.GTP.glyT-tRNA + 55 EF-Tu.GTP.glyU-tRNA + 66 EF-Tu.GTP.hisR-tRNA + 121 EF-Tu.GTP.ile1-tRNA + 11 EF-Tu.GTP.ile2-tRNA + 176 EF-Tu.GTP.leu1-tRNA + 11 EF-Tu.GTP.leu2-tRNA + 44 EF-Tu.GTP.leuU-tRNA + 11 EF-Tu.GTP.leuZ-tRNA + 66 EF-Tu.GTP.lys1-tRNA + 55 EF-Tu.GTP.met1-tRNA + 99 EF-Tu.GTP.phe1-tRNA + 44 EF-Tu.GTP.pro1-tRNA + 11 EF-Tu.GTP.proL-tRNA + 11 EF-Tu.GTP.proM-tRNA + 11 EF-Tu.GTP.ser2-tRNA + 66 EF-Tu.GTP.serV-tRNA + 22 EF-Tu.GTP.thr1-tRNA + 11 EF-Tu.GTP.thr2-tRNA + 22 EF-Tu.GTP.thr3-tRNA + 33 EF-Tu.GTP.trpT-tRNA + 110 EF-Tu.GTP.tyr1-tRNA + 55 EF-Tu.GTP.val1-tRNA + 11 EF-Tu.GTP.val2-tRNA + 22 EF-Tu.GTP.val3-tRNA + 10945 mg2 + rib_ini_b3361_11 -> rib_70_elo1_b3361_11_cplx. tl_elo_b3361_11_rib1, no gene assigned.
- 2178 H2O + rib_70_elo1_b3361_11_cplx -> 2178 EF-G.GDP + 2178 EF-Tu.GDP + 143 ala1_tRNA + 55 ala2_tRNA + 88 arg1_tRNA + 55 argX_tRNA + 66 asn1_tRNA + 99 asp1_tRNA + 22 cysT_tRNA + 11 fmet_tRNA + 143 gln1_tRNA + 33 gln2_tRNA + 198 glu1_tRNA + 110 gly1_tRNA + 22 glyT_tRNA + 55 glyU_tRNA + 4356 H+ + 66 hisR_tRNA + 121 ile1_tRNA + 11 ile2_tRNA + 176 leu1_tRNA + 11 leu2_tRNA + 44 leuU_tRNA + 11 leuZ_tRNA + 66 lys1_tRNA + 55 met1_tRNA + 10945 mg2 + 99 phe1_tRNA + 4356 Phosphate + 44 pro1_tRNA + 11 proL_tRNA + 11 proM_tRNA + rib_70_elo2_b3361_11_cplx + 11 ser2_tRNA + 66 serV_tRNA + 22 thr1_tRNA + 11 thr2_tRNA + 22 thr3_tRNA + 33 trpT_tRNA + 110 tyr1_tRNA + 55 val1_tRNA + 11 val2_tRNA + 22 val3_tRNA. tl_elo_b3361_11_rib2, no gene assigned.
- 199 EF-G.GTP + 13 EF-Tu.GTP.ala1-tRNA + 5 EF-Tu.GTP.ala2-tRNA + 8 EF-Tu.GTP.arg1-tRNA + 5 EF-Tu.GTP.argX-tRNA + 6 EF-Tu.GTP.asn1-tRNA + 9 EF-Tu.GTP.asp1-tRNA + 2 EF-Tu.GTP.cysT-tRNA + 13 EF-Tu.GTP.gln1-tRNA + 3 EF-Tu.GTP.gln2-tRNA + 19 EF-Tu.GTP.glu1-tRNA + 10 EF-Tu.GTP.gly1-tRNA + 2 EF-Tu.GTP.glyT-tRNA + 5 EF-Tu.GTP.glyU-tRNA + 6 EF-Tu.GTP.hisR-tRNA + 11 EF-Tu.GTP.ile1-tRNA + EF-Tu.GTP.ile2-tRNA + 16 EF-Tu.GTP.leu1-tRNA + EF-Tu.GTP.leu2-tRNA + 4 EF-Tu.GTP.leuU-tRNA + EF-Tu.GTP.leuZ-tRNA + 6 EF-Tu.GTP.lys1-tRNA + 5 EF-Tu.GTP.met1-tRNA + 9 EF-Tu.GTP.phe1-tRNA + 4 EF-Tu.GTP.pro1-tRNA + EF-Tu.GTP.proL-tRNA + EF-Tu.GTP.proM-tRNA + EF-Tu.GTP.ser2-tRNA + 6 EF-Tu.GTP.serV-tRNA + 2 EF-Tu.GTP.thr1-tRNA + EF-Tu.GTP.thr2-tRNA + 2 EF-Tu.GTP.thr3-tRNA + 3 EF-Tu.GTP.trpT-tRNA + 10 EF-Tu.GTP.tyr1-tRNA + 5 EF-Tu.GTP.val1-tRNA + EF-Tu.GTP.val2-tRNA + 2 EF-Tu.GTP.val3-tRNA + 995 mg2 + rib_ini_b3361_1 -> rib_70_elo1_b3361_1_cplx. tl_elo_b3361_1_rib1, no gene assigned.
- 198 H2O + rib_70_elo1_b3361_1_cplx -> 198 EF-G.GDP + 198 EF-Tu.GDP + 13 ala1_tRNA + 5 ala2_tRNA + 8 arg1_tRNA + 5 argX_tRNA + 6 asn1_tRNA + 9 asp1_tRNA + 2 cysT_tRNA + fmet_tRNA + 13 gln1_tRNA + 3 gln2_tRNA + 18 glu1_tRNA + 10 gly1_tRNA + 2 glyT_tRNA + 5 glyU_tRNA + 396 H+ + 6 hisR_tRNA + 11 ile1_tRNA + ile2_tRNA + 16 leu1_tRNA + leu2_tRNA + 4 leuU_tRNA + leuZ_tRNA + 6 lys1_tRNA + 5 met1_tRNA + 995 mg2 + 9 phe1_tRNA + 396 Phosphate + 4 pro1_tRNA + proL_tRNA + proM_tRNA + rib_70_elo2_b3361_1_cplx + ser2_tRNA + 6 serV_tRNA + 2 thr1_tRNA + thr2_tRNA + 2 thr3_tRNA + 3 trpT_tRNA + 10 tyr1_tRNA + 5 val1_tRNA + val2_tRNA + 2 val3_tRNA. tl_elo_b3361_1_rib2, no gene assigned.
- 995 EF-G.GTP + 65 EF-Tu.GTP.ala1-tRNA + 25 EF-Tu.GTP.ala2-tRNA + 40 EF-Tu.GTP.arg1-tRNA + 25 EF-Tu.GTP.argX-tRNA + 30 EF-Tu.GTP.asn1-tRNA + 45 EF-Tu.GTP.asp1-tRNA + 10 EF-Tu.GTP.cysT-tRNA + 65 EF-Tu.GTP.gln1-tRNA + 15 EF-Tu.GTP.gln2-tRNA + 95 EF-Tu.GTP.glu1-tRNA + 50 EF-Tu.GTP.gly1-tRNA + 10 EF-Tu.GTP.glyT-tRNA + 25 EF-Tu.GTP.glyU-tRNA + 30 EF-Tu.GTP.hisR-tRNA + 55 EF-Tu.GTP.ile1-tRNA + 5 EF-Tu.GTP.ile2-tRNA + 80 EF-Tu.GTP.leu1-tRNA + 5 EF-Tu.GTP.leu2-tRNA + 20 EF-Tu.GTP.leuU-tRNA + 5 EF-Tu.GTP.leuZ-tRNA + 30 EF-Tu.GTP.lys1-tRNA + 25 EF-Tu.GTP.met1-tRNA + 45 EF-Tu.GTP.phe1-tRNA + 20 EF-Tu.GTP.pro1-tRNA + 5 EF-Tu.GTP.proL-tRNA + 5 EF-Tu.GTP.proM-tRNA + 5 EF-Tu.GTP.ser2-tRNA + 30 EF-Tu.GTP.serV-tRNA + 10 EF-Tu.GTP.thr1-tRNA + 5 EF-Tu.GTP.thr2-tRNA + 10 EF-Tu.GTP.thr3-tRNA + 15 EF-Tu.GTP.trpT-tRNA + 50 EF-Tu.GTP.tyr1-tRNA + 25 EF-Tu.GTP.val1-tRNA + 5 EF-Tu.GTP.val2-tRNA + 10 EF-Tu.GTP.val3-tRNA + 4975 mg2 + rib_ini_b3361_5 -> rib_70_elo1_b3361_5_cplx. tl_elo_b3361_5_rib1, no gene assigned.